Drug metabolism - cytochrome P450 in Lacticaseibacillus paracasei subsp. paracasei Lpp49
Subsystem of Lactobacillus paracasei subsp. paracasei Lpp49 (Tjmoutinho/Lactobacillus), a genome-scale metabolic model of Lacticaseibacillus paracasei subsp. paracasei Lpp49. It holds 3 reactions and 2 genes.
The model file names no subsystems; reactions are grouped by the subsystem or pathway that their identifiers have in BiGG, VMH, KEGG or MetaCyc, so a group may be only a fragment of its pathway.

reaction | equation | compartment | EC | gene rule | PMID
4-hydroxy-5-phenyltetrahydro-1,3-oxazin-2-one:NAD+ oxidoreductase | NAD + 4-Hydroxy-5-phenyltetrahydro-1,3-oxazin-2-one ⇌ NADH + H+ + 5-Phenyl-1,3-oxazinane-2,4-dione | cytosol | 1.1.1.1 | 1256213_._3_._peg_._446 or 1256213_._3_._peg_._779 | -
alcophosphamide:NAD+ oxidoreductase | NADH + H+ + Aldophosphamide ⇌ NAD + Alcophosphamide | cytosol | 1.1.1.1 | 1256213_._3_._peg_._446 or 1256213_._3_._peg_._779 | -
2-phenyl-1,3-propanediol monocarbamate:NAD+ oxidoreductase | NAD + 2-Phenyl-1,3-propanediol monocarbamate ⇌ NADH + H+ + 3-Carbamoyl-2-phenylpropionaldehyde | cytosol | 1.1.1.1 | 1256213_._3_._peg_._446 or 1256213_._3_._peg_._779 | -